Vitamin B12 metabolism in Streptococcus agalactiae FSL S3 268
Subsystem of AGORA2 Streptococcus agalactiae FSL S3 268, a genome-scale metabolic model of Streptococcus agalactiae FSL S3 268, version 2.01. It holds 10 reactions.

reaction | equation | compartment | EC | gene rule | PMID
CBIAT: Cobinamide adenyltransferase | ATP + Cobinamide + H+ <-> Adenosyl cobinamide + triphosphate(5-) | cytosol | 2.5.1.17 | - | -
ADOCBIK: Adenosyl cobinamide kinase | Adenosyl cobinamide + ATP -> Adenosyl cobinamide phosphate + ADP + H+ | cytosol | 2.7.1.156 | - | -
ACBIPGT: Adenosyl cobinamide phosphate guanyltransferase | Adenosyl cobinamide phosphate + GTP + H+ -> Adenosine-GDP-cobinamide + Diphosphate | cytosol | 2.7.1.156 | - | -
ADOCBLS: Adenosylcobalamin 5-phosphate synthase | Adenosine-GDP-cobinamide + N1-(alpha-D-ribosyl)-5,6-dimethylbenzimidazole -> Adenosylcobalamin + GMP + H+ | cytosol | 3.1.3.73 | - | -
CPPPGO2: Oxygen Independent coproporphyrinogen-III oxidase | 2 S-Adenosyl-L-methionine + Coproporphyrinogen III -> 2 CO2 + 2 5-Deoxyadenosine + 2 L-methionine + Protoporphyrinogen IX | cytosol | 1.3.99.22 | - | -
PPPGO3: protoporphyrinogen oxidase (anaerobic) | 3 Fumarate + Protoporphyrinogen IX -> Protoporphyrin + 3 Succinate | cytosol | 1.3.3.4 | - | -
RZ5PP: alpha-ribazole 5-phosphate phosphatase | N1-(5-Phospho-alpha-D-ribosyl)-5,6-dimethylbenzimidazole + H2O -> phosphate + N1-(alpha-D-ribosyl)-5,6-dimethylbenzimidazole | cytosol | 3.1.3.- | - | -
UPP3MT: uroporphyrinogen methyltransferase | 2 S-Adenosyl-L-methionine + Uroporphyrinogen III -> 2 S-Adenosyl-L-homocysteine + dihydrosirohydrochlorin + H+ | cytosol | 2.1.1.107 | - | -
SHCHD2: sirohydrochlorin dehydrogenase (NAD) | dihydrosirohydrochlorin + NAD+ -> H+ + NADH + sirohydrochlorin | cytosol | 1.3.1.76, 2.1.1.107 | - | -
SHCHF: sirohydrochlorin ferrochelatase | Fe2+ + sirohydrochlorin -> 3 H+ + Siroheme | cytosol | 2.1.1.107, 1.3.1.76, 4.99.1.4 | - | -